Cardiolipin Biosynthesis CL(10:0/i-15:0/i-22:0/a-25:0) (SMP0604842)

Organism: Rattus norvegicus
Category: Metabolite Pathway / Metabolic
Propagated by homology from SMP0181653

Description:
Cardiolipin (CL) is an important component of the inner mitochondrial membrane where it constitutes about 20% of the total lipid composition. It is essential for the optimal function of numerous enzymes that are involved in mitochondrial energy metabolism (Wikipedia). Cardiolipin biosynthesis occurs mainly in the mitochondria, but there also exists an alternative synthesis route for CDP-diacylglycerol that takes place in the endoplasmic reticulum. This second route may supplement this pathway. All membrane-localized enzymes are coloured dark green in the image. First, dihydroxyacetone phosphate (or glycerone phosphate) from glycolysis is used by the cytosolic enzyme glycerol-3-phosphate dehydrogenase [NAD(+)] to synthesize sn-glycerol 3-phosphate. Second, the mitochondrial outer membrane enzyme glycerol-3-phosphate acyltransferase esterifies an acyl-group to the sn-1 position of sn-glycerol 3-phosphate to form 1-acyl-sn-glycerol 3-phosphate (lysophosphatidic acid or LPA). Third, the enzyme 1-acyl-sn-glycerol-3-phosphate acyltransferase converts LPA into phosphatidic acid (PA or 1,2-diacyl-sn-glycerol 3-phosphate) by esterifying an acyl-group to the sn-2 position of the glycerol backbone. PA is then transferred to the inner mitochondrial membrane to continue cardiolipin synthesis. Fourth, magnesium-dependent phosphatidate cytidylyltransferase catalyzes the conversion of PA into CDP-diacylglycerol. Fifth, CDP-diacylglycerol--glycerol-3-phosphate 3-phosphatidyltransferase synthesizes phosphatidylglycerophosphate (PGP). Sixth, phosphatidylglycerophosphatase and protein-tyrosine phosphatase dephosphorylates PGP to form phosphatidylglycerol (PG). Last, cardiolipin synthase catalyzes the synthesis of cardiolipin by transferring a phosphatidyl group from a second CDP-diacylglycerol to PG. It requires a divalent metal cation cofactor.

References:
PMID 15057822, PMID 22673903, PMID 15489334, PMID 15632090